Path2Models BMID000000141389: Alanine, aspartate and glutamate metabolism
Organism: Desulfurispirillum indicum (strain ATCC BAA-1389 / S5)
23 reactions and 38 genes.
The model assigns no subsystems; reactions are grouped by the KEGG pathway of their KEGG reaction, so a group may be only a fragment of its pathway. Arrows are two-way because the pipeline did not curate directions.

1. 5-phosphoribosylamine:diphosphate phospho-alpha-D-ribosyltransferase (glutamate-amidating) (MNXR55597_i), EC 2.4.2.14
   H2O + L-glutamine zwitterion + 5-phosphoribosyl diphosphate <-> diphosphate(3-) + 5-phosphonato-D-ribosylaminium(1-) + L-glutamate  (intracellular)
   Genes: Selin_2125 or MetaCyc_GHGZ_2173_MONOMER

2. hydrogen-carbonate:L-glutamine amido-ligase (ADP-forming, carbamate-phosphorylating) (MNXR33037_i), EC 6.3.5.5
   H2O + 2 ATP + L-glutamine zwitterion + bicarbonate <-> 2 H(+) + carbamoyl phosphate(2-) + 2 ADP + L-glutamate + phosphate  (intracellular)
   Genes: Selin_0159 or Selin_2051 or MetaCyc_GHGZ_164_MONOMER or MetaCyc_GHGZ_2094_MONOMER

3. carbamoyl-phosphate:L-aspartate carbamoyltransferase (MNXR856_i), EC 2.1.3.2
   H(+) + N-carbamoyl-L-aspartate(2-) + phosphate <-> carbamoyl phosphate(2-) + L-aspartate(1-)  (intracellular)
   Genes: Selin_1643 or MetaCyc_GHGZ_1677_MONOMER

4. IMP:L-aspartate ligase (GDP-forming) (MNXR54990_i), EC 6.3.4.4
   H(+) + IMP(2-) + L-aspartate(1-) + GTP <-> 2 H(+) + GDP(2-) + N(6)-(1,2-dicarboxylatoethyl)-AMP(4-) + phosphate  (intracellular)
   Genes: Selin_0177 or MetaCyc_GHGZ_182_MONOMER

5. N6-(1,2-dicarboxyethyl)AMP AMP-lyase (fumarate-forming) (MNXR514_i), EC 4.3.2.2
   AMP + fumarate(2-) <-> N(6)-(1,2-dicarboxylatoethyl)-AMP(4-)  (intracellular)
   Genes: Selin_2455 or MetaCyc_GHGZ_2504_MONOMER

6. L-Aspartic acid:oxygen oxidoreductase (deaminating) (MNXR863_i), EC 1.4.3.15, 1.4.3.16, 1.4.3.2
   H2O + dioxygen + L-aspartate(1-) <-> NH4(+) + hydrogen peroxide + oxaloacetate  (intracellular)
   Genes: Selin_0696

7. L-glutamate:NAD+ oxidoreductase (deaminating) (MNXR32818_i), EC 1.4.1.2, 1.4.1.3, 1.4.1.4
   H2O + NAD(+) + L-glutamate <-> H(+) + NADH(2-) + NH4(+) + 2-oxoglutarate  (intracellular)
   Genes: Selin_0852 or Selin_0863 or Selin_0533 or Selin_0632 or Selin_0764 or Selin_1387 or Selin_1388 or MetaCyc_GHGZ_869_MONOMER

8. L-Aspartate:2-oxoglutarate aminotransferase (MNXR32641_i), EC 2.6.1.1
   oxaloacetate + L-glutamate <-> 2-oxoglutarate + L-aspartate(1-)  (intracellular)
   Genes: Selin_0632 or Selin_2265

9. L-Alanine:2-oxoglutarate aminotransferase (MNXR32635_i), EC 2.6.1.2
   pyruvate + L-glutamate <-> 2-oxoglutarate + L-alanine zwitterion  (intracellular)
   Genes: Selin_2265 or Selin_0632

10. L-Glutamate:NADP+ oxidoreductase (transaminating) (MNXR31609_i), EC 1.4.1.13
   H(+) + 2-oxoglutarate + L-glutamine zwitterion + NADPH <-> NADP(+) + 2 L-glutamate  (intracellular)
   Genes: Selin_0533 or Selin_0764 or Selin_1387 or Selin_1388 or Selin_0632 or Selin_0852 or Selin_0863 or MetaCyc_GHGZ_543_MONOMER or MetaCyc_GHGZ_1419_MONOMER

11. L-glutamate:NAD+ oxidoreductase (transaminating) (MNXR31608_i), EC 1.4.1.14
   H(+) + NADH(2-) + 2-oxoglutarate + L-glutamine zwitterion <-> NAD(+) + 2 L-glutamate  (intracellular)
   Genes: Selin_0533 or Selin_0764 or Selin_1387 or Selin_1388 or Selin_0632 or Selin_0852 or Selin_0863 or MetaCyc_GHGZ_543_MONOMER or MetaCyc_GHGZ_1419_MONOMER

12. L-Glutamate:NADP+ oxidoreductase (deaminating) (MNXR33333_i), EC 1.4.1.13, 1.4.1.2, 1.4.1.3, 1.4.1.4
   H2O + NADP(+) + L-glutamate <-> H(+) + NH4(+) + 2-oxoglutarate + NADPH  (intracellular)
   Genes: Selin_0863 or Selin_0533 or Selin_0632 or Selin_0764 or Selin_0852 or Selin_1387 or Selin_1388 or MetaCyc_GHGZ_543_MONOMER or MetaCyc_GHGZ_1419_MONOMER

13. L-Glutamate:ammonia ligase (ADP-forming) (MNXR32767_i), EC 6.3.1.2
   H(+) + L-glutamine zwitterion + ADP + phosphate <-> NH4(+) + ATP + L-glutamate  (intracellular)
   Genes: Selin_0053 or Selin_0309 or MetaCyc_GHGZ_53_MONOMER

14. L-Glutamine amidohydrolase (MNXR32746_i), EC 1.4.1.13, 1.4.7.1, 3.5.1.2, 3.5.1.38, 4.3.3.6, 6.3.5.4, 6.3.5.5
   H2O + L-glutamine zwitterion <-> NH4(+) + L-glutamate  (intracellular)
   Genes: Selin_0309 or Selin_0053 or MetaCyc_GHGZ_164_MONOMER or MetaCyc_GHGZ_543_MONOMER or MetaCyc_GHGZ_781_MONOMER or MetaCyc_GHGZ_1419_MONOMER or MetaCyc_GHGZ_2094_MONOMER or MetaCyc_GHGZ_314_MONOMER or MetaCyc_GHGZ_1420_MONOMER

15. L-glutamine:D-fructose-6-phosphate isomerase (deaminating) (MNXR37162_i), EC 2.6.1.16
   L-glutamine zwitterion + beta-D-fructofuranose 6-phosphate(2-) <-> 2-ammonio-2-deoxy-D-glucopyranose 6-phosphate(1-) + L-glutamate  (intracellular)
   Genes: Selin_0774 or Selin_1747 or MetaCyc_GHGZ_791_MONOMER

16. L-aspartate:L-glutamine amido-ligase (AMP-forming) (MNXR33036_i), EC 6.3.5.4
   H2O + ATP + L-glutamine zwitterion + L-aspartate(1-) <-> H(+) + diphosphate(3-) + AMP + L-asparagine zwitterion + L-glutamate  (intracellular)
   Genes: Selin_0533 or Selin_0764 or Selin_1387 or Selin_1388

17. L-Citrulline:L-aspartate ligase (AMP-forming) (MNXR783_i), EC 6.3.4.5
   H(+) + diphosphate(3-) + AMP + (N(omega)-L-arginino)succinate(1-) <-> L-citrulline zwitterion + ATP + L-aspartate(1-)  (intracellular)
   Genes: Selin_1901 or MetaCyc_GHGZ_1943_MONOMER

18. L-alanine:oxaloacetate aminotransferase (MNXR14595_i), EC 2.6.1.12
   pyruvate + L-aspartate(1-) <-> L-alanine zwitterion + oxaloacetate  (intracellular)
   Genes: Selin_2265

19. L-Alanine:glyoxylate aminotransferase (MNXR574_i), EC 2.6.1.44
   pyruvate + glycine <-> L-alanine zwitterion + glyoxylate  (intracellular)
   Genes: Selin_2265

20. L-Alanine:NAD+ oxidoreductase (deaminating) (MNXR621_i), EC 1.4.1.1
   H2O + L-alanine zwitterion + NAD(+) <-> H(+) + NADH(2-) + NH4(+) + pyruvate  (intracellular)
   Genes: Selin_2265

21. Carbon-dioxide:ammonia ligase (ADP-forming,carbamate-phosphorylating) (MNXR6370_i), EC 6.3.4.16
   3 H(+) + carbamoyl phosphate(2-) + 2 ADP + phosphate <-> CO(2) + NH4(+) + H2O + 2 ATP  (intracellular)
   Genes: MetaCyc_GHGZ_164_MONOMER or MetaCyc_GHGZ_2094_MONOMER

22. N-Acetyl-L-aspartate amidohydrolase (MNXR3690_i), EC 3.5.1.15
   H2O + N-acetyl-L-aspartate(2-) <-> acetate + L-aspartate(1-)  (intracellular)
   Genes: MetaCyc_GHGZ_2301_MONOMER

23. 2-(Nomega-L-arginino)succinate arginine-lyase (fumarate-forming) (MNXR782_i), EC 4.3.2.1
   L-argininium(1+) + fumarate(2-) <-> (N(omega)-L-arginino)succinate(1-)  (intracellular)
   Genes: Selin_2546 or MetaCyc_GHGZ_2597_MONOMER